One subsystem of Pseudomonas_fluorescens_Pf-5_SEED_model (yw595/SEED), a genome-scale metabolic model of Pseudomonas fluorescens: 46 reactions and 34 genes.
The model file names no subsystems; reactions are grouped by the subsystem or pathway that their identifiers have in BiGG, VMH, KEGG or MetaCyc, so a group may be only a fragment of its pathway.

1. precorrin-6Y:NADP+ oxidoreductase, EC 1.3.1.54
   NADP + Precorrin 6B <=> NADPH + H+ + Precorrin 6A  (cytosol)
   Genes: peg.671

2. Precorrin 5 <=> Precorrin 6X, EC 2.1.1.152
   H2O + S-Adenosyl-L-methionine + Precorrin 5 <=> S-Adenosyl-homocysteine + Acetate + 2 H+ + Precorrin 6A  (cytosol)
   Genes: peg.2285

3. rxn07588, EC 2.1.1.-, 2.1.1.132
   S-Adenosyl-L-methionine + Cobalt-precorrin 6B <=> S-Adenosyl-homocysteine + H+ + Cobalt-precorrin 7  (cytosol)
   Genes: peg.673

4. cobalt-precorrin-4 methyltransferase, EC 2.1.1.133
   S-Adenosyl-L-methionine + Cobalt-precorrin 4 <=> S-Adenosyl-homocysteine + Cobalt-precorrin 5  (cytosol)
   Genes: peg.3746

5. S-Adenosyl-L-methionine:precorrin-4 C20-methyltransferase, EC 2.1.1.130
   S-Adenosyl-L-methionine + H+ + Precorrin 2 <=> S-Adenosyl-homocysteine + Precorrin 3A  (cytosol)
   Genes: peg.676

6. rxn07589, EC 2.1.1.196
   S-Adenosyl-L-methionine + Cobalt-precorrin 7 <=> CO2 + S-Adenosyl-homocysteine + Cobalt-precorrin 8  (cytosol)
   Genes: peg.673

7. S-Adenosyl-L-methionine:precorrin-3B C17-methyltransferase, EC 2.1.1.131
   S-Adenosyl-L-methionine + Precorrin 3B <=> S-Adenosyl-homocysteine + 2 H+ + Precorrin 4  (cytosol)
   Genes: peg.677

8. rxn07587, EC 2.1.1.195
   S-Adenosyl-L-methionine + Cobalt-precorrin 5B <=> S-Adenosyl-homocysteine + H+ + Cobalt-precorrin 6  (cytosol)
   Genes: peg.672

9. S-Adenosyl-L-methionine:1-precorrin-6Y C5,15-methyltransferase, EC 2.1.1.132
   2 S-Adenosyl-L-methionine + Precorrin 6B <=> CO2 + 2 S-Adenosyl-homocysteine + 2 H+ + Precorrin 8  (cytosol)
   Genes: (peg.673) or (peg.673)

10. S-adenosyl-L-methionine:precorrin-4 C11 methyltransferase, EC 2.1.1.133
   S-Adenosyl-L-methionine + Precorrin 4 <=> S-Adenosyl-homocysteine + H+ + Precorrin 5  (cytosol)
   Genes: peg.3746

11. precorrin-3B C17-methyltransferase, EC 2.1.1.131
   S-Adenosyl-L-methionine + Cobalt-precorrin 3 <=> S-Adenosyl-homocysteine + H+ + Cobalt-precorrin 4  (cytosol)
   Genes: peg.677

12. S-Adenosyl-L-methionine:uroporphyrin-III C-methyltransferase, EC 2.1.1.107
   2 S-Adenosyl-L-methionine + UroporphyrinogenIII <=> 2 S-Adenosyl-homocysteine + 2 H+ + Precorrin 2  (cytosol)
   Genes: peg.3970

13. S-Adenosyl-L-methionine:uroporphyrin-III C-methyltransferase, EC 1.3.1.76
   NAD + Precorrin 2 <=> NADH + H+ + Sirohydrochlorin  (cytosol)
   Genes: (peg.3970) or (peg.3970)

14. S-Adenosyl-L-methionine:uroporphyrin-III C-methyltransferase, EC 4.99.1.4
   2 H+ + Siroheme <=> Sirohydrochlorin + Fe2+  (cytosol)
   Genes: peg.3970

15. Fe(II):oxygen oxidoreductase, EC 1.16.3.1
   O2 + 4 H+ + 4 Fe2+ <=> 2 H2O + 4 fe3  (cytosol)
   Genes: peg.4880

16. Protoporphyrin ferro-lyase, EC 4.99.1.1
   Protoporphyrin + Fe2+ <=> Heme + 2 H+  (cytosol)
   Genes: peg.5254

17. Heme O synthase, EC 2.5.1.-
   H2O + Heme + Farnesyldiphosphate <=> PPi + hemeO  (cytosol)
   Genes: (peg.5152) or (peg.72)

18. Precorrin 8X 11,12-methylmutase, EC 5.4.1.2
   H+ + Precorrin 8 <=> Hydrogenobyrinate  (cytosol)
   Genes: peg.675

19. precorrin-6A reductase, EC 1.3.1.54
   NADPH + H+ + Cobalt-precorrin 6 <=> NADP + Cobalt-precorrin 6B  (cytosol)
   Genes: peg.671

20. precorrin-8X methylmutase, EC 5.4.1.2
   Cobalt-precorrin 8 <=> Cobyrinate  (cytosol)
   Genes: peg.675

21. rxn06979, EC 6.3.1.-
   2 H2O + 2 ATP + 2 L-Glutamine + Cobyrinate <=> 2 ADP + 2 Phosphate + 2 L-Glutamate + 2 H+ + Cob(II)yrinate diamide  (cytosol)
   Genes: peg.4535

22. L-Glutamate:tRNA(Glu) ligase (AMP-forming), EC 6.1.1.24
   ATP + L-Glutamate + H+ + tRNA-Glu => PPi + AMP + L-Glutamyl-tRNA-Glu  (cytosol)
   Genes: peg.2087

23. L-glutamate-semialdehyde: NADP+, EC 1.2.1.70
   NADPH + H+ + L-Glutamyl-tRNA-Glu <=> NADP + L-Glutamate1-semialdehyde + tRNA-Glu  (cytosol)
   Genes: peg.5273

24. (S)-4-Amino-5-oxopentanoate 4,5-aminomutase, EC 5.4.3.8
   5-Aminolevulinate <=> L-Glutamate1-semialdehyde  (cytosol)
   Genes: peg.5542

25. adenosylcobyric acid synthase (glutamine-hydrolysing), EC 6.3.5.10
   4 H2O + 4 ATP + 4 L-Glutamine + Adenosyl cobyrinate diamide <=> 4 ADP + 4 Phosphate + 4 L-Glutamate + 4 H+ + Adenosylcobyric acid  (cytosol)
   Genes: peg.4531

26. adenosylcobyric acid:(R)-1-aminopropan-2-ol ligase (ADP-forming), EC 6.3.1.10
   ATP + 1-Aminopropan-2-ol + Adenosylcobyric acid <=> ADP + Phosphate + H+ + Adenosyl cobinamide  (cytosol)
   Genes: peg.4533

27. Adenosyl cobinamide kinase, EC 2.7.1.156
   ATP + Adenosyl cobinamide <=> ADP + H+ + Adenosyl cobinamide phosphate  (cytosol)
   Genes: peg.4530

28. adenosylcobyric acid:(R)-1-aminopropan-2-yl phosphate ligase, EC 6.3.1.10
   ATP + (R)-1-Aminopropan-2-yl phosphate + Adenosylcobyric acid <=> ADP + Phosphate + 2 H+ + Adenosyl cobinamide phosphate  (cytosol)
   Genes: peg.4533

29. rxn04413, EC 2.7.1.156
   GTP + Adenosyl cobinamide <=> GDP + H+ + Adenosyl cobinamide phosphate  (cytosol)
   Genes: peg.4530

30. Adenosyl cobinamide phosphate guanyltransferase, EC 2.7.7.62
   GTP + H+ + Adenosyl cobinamide phosphate <=> PPi + Adenosylcobinamide-GDP  (cytosol)
   Genes: peg.4530

31. Adenosylcobalamin 5'-phosphate synthase, EC 2.7.8.26
   alpha-Ribazole + Adenosylcobinamide-GDP <=> GMP + Calomide  (cytosol)
   Genes: peg.4527

32. cob(I)alamin adenosyltransferase, EC 2.5.1.17
   ATP + Cbl <=> Calomide + Triphosphate  (cytosol)
   Genes: (peg.4889) or (peg.4536)

33. ATP:cobinamide Cobeta-adenosyltransferase, EC 2.5.1.17
   ATP + Cobinamide <=> Triphosphate + Adenosyl cobinamide  (cytosol)
   Genes: (peg.4889) or (peg.4536)

34. ATP:cob(I)yrinic acid-a,c-diamide Cobeta-adenosyltransferase, EC 2.5.1.17
   ATP + Cob(I)yrinate diamide <=> Triphosphate + Adenosyl cobyrinate diamide  (cytosol)
   Genes: (peg.4889) or (peg.4536)

35. cob(II)yrinic acid-a,c-diamide:FMN oxidoreductase, EC 1.16.8.1
   FMNH2 + 2 Cob(II)yrinate diamide <=> FMN + 2 H+ + 2 Cob(I)yrinate diamide  (cytosol)
   Genes: peg.4534

36. rxn07586, EC 3.7.1.12
   H2O + Cobalt-precorrin 5 <=> H+ + Acetaldehyde + Cobalt-precorrin 5B  (cytosol)
   Genes: peg.677

37. L-threonine-O-3-phosphate carboxy-lyase, EC 4.1.1.81
   H+ + L-Threonine phosphate => CO2 + (R)-1-Aminopropan-2-yl phosphate  (cytosol)
   Genes: peg.4532

38. Nicotinate-nucleotide:dimethylbenzimidazole, EC 2.4.2.21
   Nicotinate ribonucleotide + Dimethylbenzimidazole <=> H+ + Niacin + alpha-Ribazole 5'-phosphate  (cytosol)
   Genes: peg.4529

39. alpha-ribazole 5-phosphate phosphatase, EC 3.1.3.73
   H2O + alpha-Ribazole 5'-phosphate => Phosphate + H+ + alpha-Ribazole  (cytosol)
   Genes: peg.4528

40. 5-Aminolevulinate hydro-lyase(adding 5-aminolevulinate and, EC 4.2.1.24
   2 5-Aminolevulinate => 2 H2O + H+ + Porphobilinogen  (cytosol)
   Genes: (peg.6105) or (peg.2329)

41. Porphobilinogen ammonia-lyase (polymerizing), EC 4.3.1.8
   H2O + 4 Porphobilinogen => 4 NH3 + Hydroxymethylbilane  (cytosol)
   Genes: peg.6123

42. Hydroxymethylbilane hydro-lyase(cyclizing), EC 4.2.1.75
   Hydroxymethylbilane <=> H2O + UroporphyrinogenIII  (cytosol)
   Genes: peg.6122

43. Uroporphyrinogen-III carboxy-lyase, EC 4.1.1.37
   4 H+ + UroporphyrinogenIII <=> 4 CO2 + CoproporphyrinogenIII  (cytosol)
   Genes: peg.466

44. Coproporphyrinogen:oxygen oxidoreductase(decarboxylating), EC 1.3.3.3
   O2 + 2 H+ + CoproporphyrinogenIII <=> 2 H2O + 2 CO2 + ProtoporphyrinogenIX  (cytosol)
   Genes: peg.27

45. coproporphyrinogen-III:S-adenosyl-L-methionine, EC 1.3.99.22
   2 S-Adenosyl-L-methionine + CoproporphyrinogenIII <=> 2 CO2 + 2 L-Methionine + ProtoporphyrinogenIX + 2 5'-Deoxyadenosine  (cytosol)
   Genes: peg.1949

46. Uroporphyrinogen I carboxy-lyase, EC 4.1.1.37
   4 H+ + UroporphyrinogenI <=> 4 CO2 + CoproporphyrinogenI  (cytosol)
   Genes: peg.466

Genes: peg.5152, peg.72, peg.671, peg.4530, peg.677, peg.4533, peg.3970, peg.4528, peg.4880, peg.4532, peg.4535, peg.673, peg.466, peg.3746, peg.6123, peg.676, peg.4529, peg.5273, peg.2087, peg.675, peg.2285, peg.5254, peg.4889, peg.4536, peg.672, peg.4527, peg.6105, peg.2329, peg.4534, peg.6122, peg.4531, peg.27, peg.1949, peg.5542

Subsystem: Porphyrin and chlorophyll metabolism